One subsystem of E. coli iJR904 (bioasp/meneco-pp), a genome-scale metabolic model of an organism or community that the file does not name: 35 reactions.
The model file names no subsystems; reactions are grouped by the subsystem or pathway that their identifiers have in BiGG, VMH, KEGG or MetaCyc, so a group may be only a fragment of its pathway.

1. Acetylornithine deacetylase, EC 3.5.1.14, 3.5.1.16
   N2-Acetyl-L-ornithine + H2O → Acetate + Ornithine  (cytosol)

2. Ornithine carbamoyltransferase, EC 2.1.3.3
   Carbamoyl phosphate + Ornithine ⇌ H+ + citr-L + Phosphate  (cytosol)

3. Argininosuccinate synthase, EC 6.3.4.5
   asp-L + ATP C10H12N5O13P3 + citr-L → H+ + Diphosphate + N(omega)-(L-Arginino)succinate + AMP C10H12N5O7P  (cytosol)

4. Argininosuccinate lyase, EC 4.3.2.1
   N(omega)-(L-Arginino)succinate ⇌ arg-L + Fumarate  (cytosol)

5. Arginine decarboxylase, EC 4.1.1.19
   arg-L + H+ → CO2 + Agmatine  (cytosol)

6. Agmatinase, EC 3.5.3.11
   Agmatine + H2O → Urea CH4N2O + Putrescine  (cytosol)

7. Putrescine Transaminase, EC 2.6.1.29, 2.6.1.82
   2-Oxoglutarate + Putrescine → glu-L + 4-Aminobutanal  (cytosol)

8. Aminobutyraldehyde dehydrogenase, EC 1.2.1.-, 1.2.1.19, 1.2.1.3
   4-Aminobutanal + H2O + NAD+ → 2 H+ + 4-Aminobutanoate + NADH  (cytosol)

9. N-acetylglutamate synthase, EC 2.3.1.1
   Acetyl-CoA + glu-L → H+ + N-Acetyl-L-glutamate + CoA  (cytosol)

10. Acetylglutamate kinase, EC 2.7.2.8
   N-Acetyl-L-glutamate + ATP C10H12N5O13P3 → ADP C10H12N5O10P2 + N-Acetyl-L-glutamyl 5-phosphate  (cytosol)

11. N-acetyl-g-glutamyl-phosphate reductase, EC 1.2.1.38
   N-Acetyl-L-glutamate 5-semialdehyde + NADP+ + Phosphate ⇌ H+ + NADPH + N-Acetyl-L-glutamyl 5-phosphate  (cytosol)

12. Spermidine synthase, EC 2.5.1.16
   S-Adenosylmethioninamine + Putrescine → H+ + 5-Methylthioadenosine + Spermidine  (cytosol)

13. Methylthioadenosine nucleosidase, EC 3.2.2.16, 3.2.2.9
   5-Methylthioadenosine + H2O → Adenine + 5-Methylthio-D-ribose  (cytosol)

14. 5-methylthioribose kinase, EC 2.7.1.100
   5-Methylthio-D-ribose + ATP C10H12N5O13P3 → ADP C10H12N5O10P2 + H+ + 5-Methylthio-5-deoxy-D-ribose 1-phosphate  (cytosol)

15. 5-methylthioribose-1-phosphate isomerase, EC 5.3.1.23
   5-Methylthio-5-deoxy-D-ribose 1-phosphate ⇌ 5-Methylthio-5-deoxy-D-ribulose 1-phosphate  (cytosol)

16. 5-Methylthio-5-deoxy-D-ribulose 1-phosphate dehydratase, EC 4.2.1.109
   5-Methylthio-5-deoxy-D-ribulose 1-phosphate → H2O + 2,3-diketo-5-methylthio-1-phosphopentane  (cytosol)

17. 2 3 diketo 5 methylthio 1 phosphopentane degradation reaction
   2,3-diketo-5-methylthio-1-phosphopentane + 3 H2O → 6 H+ + 2-keto-4-methylthiobutyrate + Phosphate + Formate  (cytosol)

18. Glutathionylspermidine synthetase, EC 6.3.1.8, 6.3.1.9
   ATP C10H12N5O13P3 + Reduced glutathione + Spermidine → ADP C10H12N5O10P2 + H+ + Glutathionylspermidine + Phosphate  (cytosol)

19. Glutathionylspermidine amidase, EC 3.5.1.-, 3.5.1.78
   Glutathionylspermidine + H2O → Reduced glutathione + Spermidine  (cytosol)

20. Spermidine acetyltransferase (N8), EC 2.3.1.57, 2.6.1.29
   Acetyl-CoA + Spermidine → H+ + N8-Acetylspermidine + CoA  (cytosol)

21. Arginine succinyltransferase, EC 2.3.1.109
   arg-L + Succinyl-CoA → N2-Succinyl-L-arginine + H+ + CoA  (cytosol)

22. Succinylarginine dihydrolase, EC 3.5.3.23
   2 H2O + 2 H+ + N2-Succinyl-L-arginine → N2-Succinyl-L-ornithine + CO2 + 2 Ammonium  (cytosol)

23. Succinylornithine transaminase, EC 2.6.1.81
   2-Oxoglutarate + N2-Succinyl-L-ornithine → glu-L + N2-Succinyl-L-glutamate 5-semialdehyde  (cytosol)

24. Succinylglutamic semialdehyde dehydrogenase, EC 1.2.1.71
   H2O + NAD+ + N2-Succinyl-L-glutamate 5-semialdehyde → 2 H+ + N2-Succinyl-L-glutamate + NADH  (cytosol)

25. Succinylglutamate desuccinylase, EC 3.5.1.96
   H2O + N2-Succinyl-L-glutamate → Succinate + glu-L  (cytosol)

26. ADMDCr
   S-Adenosyl-L-methionine + H+ ⇌ CO2 + S-Adenosylmethioninamine  (cytosol)

27. CBMK
   ATP C10H12N5O13P3 + CO2 + Ammonium → ADP C10H12N5O10P2 + 2 H+ + Carbamoyl phosphate  (cytosol)

28. Carbamoyl-phosphate synthase (glutamine-hydrolysing), EC 6.3.5.5
   2 ATP C10H12N5O13P3 + gln-L + H2O + Bicarbonate → 2 ADP C10H12N5O10P2 + 2 H+ + glu-L + Carbamoyl phosphate + Phosphate  (cytosol)

29. Glutamate-5-semialdehyde dehydrogenase, EC 1.2.1.41
   L-Glutamate 5-phosphate + H+ + NADPH → L-Glutamate 5-semialdehyde + NADP+ + Phosphate  (cytosol)

30. L-glutamate 5-semialdehyde dehydratase (spontaneous)
   L-Glutamate 5-semialdehyde → H+ + H2O + 1-Pyrroline-5-carboxylate  (cytosol)

31. 1-pyrroline-5-carboxylate dehydrogenase, EC 1.2.1.88, 1.5.1.12
   1-Pyrroline-5-carboxylate + 2 H2O + NAD+ → H+ + glu-L + NADH  (cytosol)

32. Pyrroline-5-carboxylate reductase, EC 1.5.1.2
   1-Pyrroline-5-carboxylate + 2 H+ + NADPH → pro-L + NADP+  (cytosol)

33. Proline dehydrogenase, EC 1.5.-.-, 1.5.99.8
   FAD + pro-L → H+ + FADH2 + 1-Pyrroline-5-carboxylate  (cytosol)

34. N-acetylornithine deacetylase
   N-Acetyl-L-glutamate 5-semialdehyde + H2O → L-Glutamate 5-semialdehyde + Acetate  (cytosol)

35. Succinate-semialdehyde dehydrogenase (NAD), EC 1.2.1.16, 1.2.1.24
   H2O + NAD+ + Succinic semialdehyde → Succinate + 2 H+ + NADH  (cytosol)

Subsystem: Arginine and proline metabolism